1260.177 (emmamglass/PATHGENN): Arginine and proline metabolism
Organism: Finegoldia magna
15 reactions and 19 genes.
The model file names no subsystems; reactions are grouped by the subsystem or pathway that their identifiers have in BiGG, VMH, KEGG or MetaCyc, so a group may be only a fragment of its pathway.
Identifiers like fma:FMG_0455 are KEGG genes, often of other species, which seem to stand in for this genome's matching genes.

1. ARGININE-DEIMINASE-RXN, EC 3.5.3.6
   L-Arginine + H2O => Citrulline + NH3  (cytosol)
   Genes: fma:FMG_0455

2. 5-Aminopentanoate:lipoate oxidoreductase (cyclizing), EC 1.21.4.1
   (R)-Lipoic acid + 5-Aminopentanoate <=> D-Proline + Dihydrolipoate  (cytosol)
   Genes: geq:CG018_01690 or toc:Toce_1683 or ctyk:CTK_C02890 or carg:RSJ17_05070 or gsa:FOC50_03415 or vao:FA707_05395

3. Urea-1-carboxylate amidohydrolase, EC 3.5.1.54
   Allophanate + H2O + 3 H+ => 2 CO2 + 2 NH3  (cytosol)
   Genes: ndp:E2C04_14660

4. N4-Acetylaminobutanal:NAD+ oxidoreductase, EC 1.2.1.3
   N4-Acetylaminobutanal + H2O + NAD <=> 4-Acetamidobutanoate + NADH + 2 H+  (cytosol)
   Genes: fma:FMG_1327

5. 4-Aminobutyraldehyde:NAD+ oxidoreductase, EC 1.2.1.3
   4-Aminobutanal + H2O + NADP <=> GABA + NADPH + 2 H+  (cytosol)
   Genes: fma:FMG_1327

6. 1-pyrroline dehydrogenase, EC 1.2.1.-, 1.2.1.19, 1.2.1.3
   H2O + NAD + 4-Aminobutanal <=> NADH + 2 H+ + GABA  (cytosol)
   Genes: fma:FMG_1327

7. 4-Guanidinobutanamide amidohydrolase, EC 3.5.1.4
   4-Guanidinobutanamide + H2O => 4-Guanidinobutanoate + NH3  (cytosol)
   Genes: vei:Veis_0353 or lagg:B0E33_10030

8. Ornithine Decarboxylase, EC 4.1.1.17
   Ornithine + H+ => CO2 + Putrescine  (cytosol)
   Genes: nsh:GXM_10276

9. Acetyl-Coa:Putrescine N-Acetyltransferase, EC 2.3.1.57
   Putrescine + Acetyl-CoA => N-Acetylputrescine + CoA + H+  (cytosol)
   Genes: cat:CA2559_12768 or apr:Apre_0536

10. 1-pyrroline-5-carboxylate reductase, EC 1.5.1.2
   L-Proline + NADP <=> 1-Pyrroline-5-carboxylate + NADPH + 2 H+  (cytosol)
   Genes: tphg:FUT81_06700 or fpla:A4U99_07255

11. 1-pyrroline-5-carboxylate reductase, EC 1.5.1.2
   NAD + L-Proline <=> NADH + 2 H+ + 1-Pyrroline-5-carboxylate  (cytosol)
   Genes: tphg:FUT81_06700 or fpla:A4U99_07255

12. HPROa, EC 1.5.1.2
   trans-4-Hydroxy-L-proline + NAD <=> 3-Hydroxy-L-1-pyrroline-5-carboxylate + NADH + 2 H+  (cytosol)
   Genes: tphg:FUT81_06700 or fpla:A4U99_07255

13. L-hydroxyproline dehydrogenase (NADP), EC 1.5.1.2
   NADP + trans-4-Hydroxy-L-proline <=> NADPH + 2 H+ + 3-Hydroxy-L-1-pyrroline-5-carboxylate  (cytosol)
   Genes: tphg:FUT81_06700 or fpla:A4U99_07255

14. Carbamoyl-phosphate:L-ornithine carbamoyltransferase, EC 2.1.3.3
   Ornithine + Carbamoylphosphate => Phosphate + H+ + Citrulline  (cytosol)
   Genes: csci:HDCHBGLK_00892 or fma:FMG_0456

15. L-erythro-4-Hydroxyglutamate:2-oxoglutarate aminotransferase, EC 2.6.1.1, 2.6.1.23
   (2S,4R)-2-amino-4-hydroxypentanedioate + 2-Oxoglutarate <=> (2R)-2-hydroxy-4-oxopentanedioate + L-Glutamate  (cytosol)
   Genes: fma:FMG_0750